A KEGG organism pathway
Organism: Sphingobacterium sp. DR205 (Prokaryotes > Bacteria > Bacteroidota > Sphingobacterium) (part 5 of 7)
Genes are placed on KEGG's reference pathway by orthology. The organism may not use every step.

Further reactions:
Oxaloacetate <=> L-Aspartate. L-Aspartate + 2-Oxoglutarate <=> Oxaloacetate + L-Glutamate (R00355, EC 2.6.1.1). Catalysed by aspartate aminotransferase: G6053_11240, G6053_12225, G6053_24615.
Anthraniloyl-CoA <=> 2-Methylquinolin-4-ol. Anthraniloyl-CoA + 2 Malonyl-CoA <=> 2-Methylquinolin-4-ol + 3 CO2 + 3 CoA (R12049, EC 2.3.1.-). Catalysed by acyl carrier protein: G6053_02630, G6053_25955.
Indoleglycerol phosphate <=> Indole. Indoleglycerol phosphate <=> Indole + D-Glyceraldehyde 3-phosphate (R02340, EC 4.2.1.20). Catalysed by tryptophan synthase alpha chain: G6053_04320; tryptophan synthase beta chain: trpB.
Acetate <=> Acetyl-CoA. ATP + Acetate + CoA <=> AMP + Diphosphate + Acetyl-CoA (R00235, EC 6.2.1.1). Catalysed by acetyl-CoA synthetase: acs (G6053_27080).
L-Gulonate <=> L-Gulono-1,4-lactone. L-Gulono-1,4-lactone + H2O <=> L-Gulonate (R02933, EC 3.1.1.17). Catalysed by gluconolactonase: G6053_15370, G6053_20165.
5,10-Methylenetetrahydrofolate <=> 5-Methyltetrahydrofolate. 5-Methyltetrahydrofolate + NAD+ <=> 5,10-Methylenetetrahydrofolate + NADH + H+ (R07168, EC 1.5.1.54). Catalysed by methylenetetrahydrofolate reductase (NADH): metF (G6053_28370).
2-Oxo-3-hydroxy-4-phosphobutanoate <=> O-Phospho-4-hydroxy-L-threonine. O-Phospho-4-hydroxy-L-threonine + 2-Oxoglutarate <=> 2-Oxo-3-hydroxy-4-phosphobutanoate + L-Glutamate (R05085, EC 2.6.1.52). Catalysed by phosphoserine aminotransferase: serC.
3-Amino-2-oxopropyl phosphate <=> Pyridoxine phosphate. 3-Amino-2-oxopropyl phosphate + 1-Deoxy-D-xylulose 5-phosphate <=> Pyridoxine phosphate + Orthophosphate + 2 H2O (R05838, EC 2.6.99.2). Catalysed by pyridoxine 5-phosphate synthase: G6053_28525.
Pyridoxine phosphate <=> Pyridoxal phosphate. Pyridoxine phosphate + Oxygen <=> Hydrogen peroxide + Pyridoxal phosphate (R00278, EC 1.4.3.5). Catalysed by pyridoxamine 5'-phosphate oxidase: pdxH (G6053_14015).
D-Galactonate <=> 2-Dehydro-3-deoxy-D-galactonate. D-Galactonate <=> 2-Dehydro-3-deoxy-D-galactonate + H2O (R03033, EC 4.2.1.6). Catalysed by galactonate dehydratase: dgoD (G6053_20155).
D-Glyceraldehyde 3-phosphate <=> 3-Phospho-D-glycerate. D-Glyceraldehyde 3-phosphate + NADP+ + H2O <=> 3-Phospho-D-glycerate + NADPH + H+ (R01058, EC 1.2.1.9). Catalysed by glyceraldehyde-3-phosphate dehydrogenase (NADP+): G6053_29290.
IMP <=> Inosine. IMP + H2O <=> Inosine + Orthophosphate (R01126, EC 3.1.3.5). Catalysed by 5'-nucleotidase: G6053_13145; 5'/3'-nucleotidase: surE.
AMP <=> Adenosine. AMP + H2O <=> Adenosine + Orthophosphate (R00183, EC 3.1.3.5). Catalysed by 5'-nucleotidase: G6053_13145; 5'/3'-nucleotidase: surE.
Inosine <=> Hypoxanthine. Inosine + Orthophosphate <=> Hypoxanthine + alpha-D-Ribose 1-phosphate (R01863, EC 2.4.2.1). Catalysed by purine-nucleoside phosphorylase: G6053_28595.
Thiamin monophosphate <=> Thiamine. Thiamin monophosphate + H2O <=> Thiamine + Orthophosphate (R02135, EC 3.1.3.1, 3.1.3.100). Catalysed by alkaline phosphatase: G6053_03690, G6053_12645; ribosome biogenesis GTPase / thiamine phosphate phosphatase: rsgA (G6053_08460), rsgA (G6053_30005).
UDP-N-acetyl-alpha-D-glucosamine <=> UDP-2-acetamido-2,6-dideoxy-beta-L-arabino-hexos-4-ulose. UDP-N-acetyl-alpha-D-glucosamine <=> UDP-2-acetamido-2,6-dideoxy-beta-L-arabino-hexos-4-ulose + H2O (R09697, EC 4.2.1.115). Catalysed by UDP-N-acetylglucosamine 4,6-dehydratase: pseB (G6053_00945).
2-trans,6-trans-Farnesal <=> Farnesoic acid. 2-trans,6-trans-Farnesal + NAD+ + H2O <=> Farnesoic acid + NADH + H+ (R08146, EC 1.2.1.3). Catalysed by aldehyde dehydrogenase (NAD+): G6053_15720, G6053_17655, G6053_20950, G6053_22535.
1-alpha-D-[(1->4)-alpha-D-Glucosyl](n-1)-alpha-D-glucopyranoside <=> alpha,alpha-Trehalose. 1-alpha-D-[(1->4)-alpha-D-Glucosyl](n-1)-alpha-D-glucopyranoside + H2O <=> alpha,alpha-Trehalose + Maltodextrin (R11256, EC 3.2.1.141). Catalysed by maltooligosyltrehalose trehalohydrolase: treZ (G6053_14395).
L-Threonine <=> 2-Oxobutanoate. L-Threonine <=> 2-Oxobutanoate + Ammonia (R00996, EC 4.3.1.19). Catalysed by threonine dehydratase: ilvA (G6053_27920).
(Gal)1 (GlcNAc)2 (S)1 <=> (Gal)1 (GlcNAc)1 (S)1. G13074 + H2O <=> G01391 + N-Acetyl-D-glucosamine (R07809, EC 3.2.1.52). Catalysed by hexosaminidase: G6053_00535, G6053_01790, G6053_01815, G6053_03325, G6053_03640, G6053_06810.
(Gal)1 (GlcNAc)2 (S)2 <=> (Gal)1 (GlcNAc)1 (S)1. G13073 + H2O <=> G01391 + N-Acetyl-D-glucosamine 6-sulfate (R07810, EC 3.2.1.52). Catalysed by hexosaminidase: G6053_00535, G6053_01790, G6053_01815, G6053_03325, G6053_03640, G6053_06810.
7,8-Dihydroneopterin 3'-triphosphate <=> 6-Pyruvoyltetrahydropterin. 7,8-Dihydroneopterin 3'-triphosphate <=> 6-Pyruvoyltetrahydropterin + Triphosphate (R04286, EC 4.2.3.12). Catalysed by 6-pyruvoyltetrahydropterin/6-carboxytetrahydropterin synthase: G6053_30410.
Ammonia <=> L-Glutamine. ATP + L-Glutamate + Ammonia <=> ADP + Orthophosphate + L-Glutamine (R00253, EC 6.3.1.2). Catalysed by glutamine synthetase: G6053_10925, G6053_19425.
2,4-Bis(acetamido)-2,4,6-trideoxy-beta-L-altropyranose <=> Pseudaminic acid. 2,4-Bis(acetamido)-2,4,6-trideoxy-beta-L-altropyranose + Phosphoenolpyruvate + H2O <=> Pseudaminic acid + Orthophosphate (R09841, EC 2.5.1.97). Catalysed by pseudaminic acid synthase: pseI (G6053_00975).
(2R)-3-Sulfolactate <=> 3-Sulfopyruvate. (2R)-3-Sulfolactate + NAD+ <=> 3-Sulfopyruvate + NADH + H+ (R07136, EC 1.1.1.37). Catalysed by malate dehydrogenase: G6053_25715.
N-Acetylornithine <=> L-Ornithine. N-Acetylornithine + H2O <=> Acetate + L-Ornithine (R00669, EC 3.5.1.16). Catalysed by acetylornithine deacetylase: G6053_02950.
L-Arginine <=> L-Ornithine + Urea. L-Arginine + H2O <=> L-Ornithine + Urea (R00551, EC 3.5.3.1). Catalysed by arginase: rocF (G6053_12675).
3-(4-Hydroxyphenyl)pyruvate <=> Homogentisate. 3-(4-Hydroxyphenyl)pyruvate + Oxygen <=> Homogentisate + CO2 (R02521, EC 1.13.11.27). Catalysed by 4-hydroxyphenylpyruvate dioxygenase: hppD (G6053_20685).
Homogentisate <=> 4-Maleylacetoacetate. Homogentisate + Oxygen <=> 4-Maleylacetoacetate (R02519, EC 1.13.11.5). Catalysed by homogentisate 1,2-dioxygenase: G6053_20690.
Palmitoyl-CoA <=> 3-Dehydrosphinganine. Palmitoyl-CoA + L-Serine <=> 3-Dehydrosphinganine + CoA + CO2 (R01281, EC 2.3.1.50). Catalysed by serine palmitoyltransferase: G6053_26555.
5-Carboxymethyl-2-hydroxymuconate <=> 5-Carboxy-2-oxohept-3-enedioate (R04379, EC 5.3.3.10). Catalysed by 5-carboxymethyl-2-hydroxymuconate isomerase: G6053_19355.
L-Ribulose 5-phosphate <=> D-Xylulose 5-phosphate (R05850, EC 5.1.3.4). Catalysed by L-ribulose-5-phosphate 4-epimerase: G6053_27835.
4'-Dephosphorylated 1-PEtN-KDO-lipid A <=> H. pylori KDO-lipid A. 4'-Dephosphorylated 1-PEtN-KDO-lipid A + H2O <=> H. pylori KDO-lipid A + (R)-3-(Tetradecanoyloxy)hexadecanoic acid (R12204, EC 3.1.1.-). Catalysed by lipid A 3-O-deacylase: G6053_26940.
L-Serine <=> Pyruvate. L-Serine <=> Pyruvate + Ammonia (R00220, EC 4.3.1.17, 4.3.1.19). Catalysed by L-serine dehydratase: G6053_28800; threonine dehydratase: ilvA.
3-Aminopropanal <=> beta-Alanine. 3-Aminopropanal + NAD+ + H2O <=> beta-Alanine + NADH + H+ (R00904, EC 1.2.1.3). Catalysed by aldehyde dehydrogenase (NAD+): G6053_15720, G6053_17655, G6053_20950, G6053_22535.
8-Amino-7-(carboxyamino)nonanoate <=> Dethiobiotin. 8-Amino-7-(carboxyamino)nonanoate + ATP <=> Dethiobiotin + ADP + Orthophosphate (R12934, EC 6.3.3.3). Catalysed by dethiobiotin synthetase: bioD.
S-Adenosyl-L-methionine <=> S-Adenosyl-L-homocysteine. S-Adenosyl-L-methionine + DNA cytosine <=> S-Adenosyl-L-homocysteine + 5-Methylcytosine in DNA (R04858, EC 2.1.1.37). Catalysed by DNA (cytosine-5)-methyltransferase 1: G6053_11470.
(S)-Malate <=> Pyruvate + CO2. (S)-Malate + NADP+ <=> Pyruvate + CO2 + NADPH + H+ (R00216, EC 1.1.1.40). Catalysed by malate dehydrogenase (oxaloacetate-decarboxylating)(NADP+): G6053_03650.
1-Acyl-sn-glycerol 3-phosphate <=> Phosphatidate. Phosphatidate + CoA <=> 1-Acyl-sn-glycerol 3-phosphate + Acyl-CoA (R02241, EC 2.3.1.51). Catalysed by 1-acyl-sn-glycerol-3-phosphate acyltransferase: G6053_02980, G6053_04355.
D-glycero-alpha-D-manno-Heptose 1,7-bisphosphate <=> D-glycero-alpha-D-manno-Heptose 1-phosphate. D-glycero-alpha-D-manno-Heptose 1,7-bisphosphate + H2O <=> D-glycero-alpha-D-manno-Heptose 1-phosphate + Orthophosphate (R09771, EC 3.1.3.83). Catalysed by D-glycero-D-manno-heptose 1,7-bisphosphate phosphatase: G6053_14315.
alpha-Carotene <=> Zeinoxanthin. alpha-Carotene + 2 Reduced ferredoxin + H+ + Oxygen <=> Zeinoxanthin + 2 Oxidized ferredoxin + H2O (R07530, EC 1.14.15.24). Catalysed by beta-carotene 3-hydroxylase: G6053_06940.
Canthaxanthin <=> Phoenicoxanthin. Canthaxanthin + 2 Reduced ferredoxin + H+ + Oxygen <=> Phoenicoxanthin + 2 Oxidized ferredoxin + H2O (R07568, EC 1.14.15.24). Catalysed by beta-carotene 3-hydroxylase: G6053_06940.
Phoenicoxanthin <=> Astaxanthin. Phoenicoxanthin + 2 Reduced ferredoxin + H+ + Oxygen <=> Astaxanthin + 2 Oxidized ferredoxin + H2O (R07572, EC 1.14.15.24). Catalysed by beta-carotene 3-hydroxylase: G6053_06940.
1,6-Anhydro-N-acetyl-beta-muramate <=> N-Acetylmuramic acid 6-phosphate. ATP + 1,6-Anhydro-N-acetyl-beta-muramate + H2O <=> ADP + N-Acetylmuramic acid 6-phosphate (R12755, EC 2.7.1.170). Catalysed by anhydro-N-acetylmuramic acid kinase: G6053_30435.
Succinate semialdehyde <=> Succinate. Succinate semialdehyde + NAD+ + H2O <=> Succinate + NADH + H+ (R00713, EC 1.2.1.16). Catalysed by succinate-semialdehyde dehydrogenase / glutarate-semialdehyde dehydrogenase: G6053_26230.
Succinate semialdehyde <=> Succinate. Succinate semialdehyde + NADP+ + H2O <=> Succinate + NADPH + H+ (R00714, EC 1.2.1.16, 1.2.1.79). Catalysed by succinate-semialdehyde dehydrogenase / glutarate-semialdehyde dehydrogenase: G6053_26230.
S-Adenosyl-L-methionine <=> 1-Aminocyclopropane-1-carboxylate. S-Adenosyl-L-methionine <=> 1-Aminocyclopropane-1-carboxylate + 5'-Methylthioadenosine (R00179, EC 4.4.1.14). Catalysed by 1-aminocyclopropane-1-carboxylate synthase: G6053_18345; 1-aminocyclopropane-1-carboxylate synthase 1/2/6: G6053_17615.
alpha-D-Glucose 6-phosphate <=> D-Glucose 1-phosphate. D-Glucose 1-phosphate <=> alpha-D-Glucose 6-phosphate (R00959, EC 5.4.2.2). Catalysed by phosphoglucomutase: G6053_00305.
Pectin <=> Pectate. Pectin + n H2O <=> n Methanol + Pectate (R02362, EC 3.1.1.11). Catalysed by pectinesterase: G6053_07100, G6053_07145.
L-Arogenate <=> L-Phenylalanine. L-Arogenate <=> L-Phenylalanine + H2O + CO2 (R00691, EC 4.2.1.51). Catalysed by prephenate dehydratase: G6053_05695.
L-Glutamate 5-semialdehyde <=> L-Glutamate. L-Glutamate 5-semialdehyde + NADP+ + H2O <=> L-Glutamate + NADPH + H+ (R13148, EC 1.2.1.88). Catalysed by 1-pyrroline-5-carboxylate dehydrogenase: pruA (G6053_03085).
gamma-L-Glutamyl-L-cysteine <=> Glutathione. ATP + gamma-L-Glutamyl-L-cysteine + Glycine <=> ADP + Orthophosphate + Glutathione (R00497, EC 6.3.2.3). Catalysed by glutathione synthase: G6053_20665.
D-Glucose 1-phosphate <=> D-Glucose 6-phosphate (R08639, EC 5.4.2.2). Catalysed by phosphoglucomutase: G6053_00305.
Thiosulfate <=> Tetrathionate. 2 Thiosulfate + 2 Ferricytochrome c <=> Tetrathionate + 2 Ferrocytochrome c (R00029, EC 1.8.2.2). Catalysed by thiosulfate dehydrogenase: G6053_04370.
Hexadecanoic acid <=> Palmitoyl-CoA. ATP + Hexadecanoic acid + CoA <=> AMP + Palmitoyl-CoA + Diphosphate (R01280, EC 6.2.1.3). Catalysed by long-chain-fatty-acid---CoA ligase: G6053_05615, G6053_16850, G6053_21585.
Ubiquinone + NADH + H+ => Ubiquinol + NAD+. Ubiquinone + NADH + H+ + 4 H+ <=> Ubiquinol + NAD+ + 4 H+ (R11945, EC 7.1.1.2). Catalysed by NADH-quinone oxidoreductase subunit A: G6053_04500, G6053_29855; NADH-quinone oxidoreductase subunit B: G6053_04505, G6053_29850; NADH-quinone oxidoreductase subunit C: G6053_14010, G6053_29845; NADH-quinone oxidoreductase subunit D: G6053_14005, G6053_29840; NADH-quinone oxidoreductase subunit E: G6053_29835; NADH-quinone oxidoreductase subunit F: nuoF (G6053_29830); NADH-quinone oxidoreductase subunit G: G6053_29825; NADH-quinone oxidoreductase subunit H: nuoH (G6053_26745), nuoH (G6053_29820); NADH-quinone oxidoreductase subunit I: G6053_26750, G6053_29815; NADH-quinone oxidoreductase subunit J: G6053_29810; NADH-quinone oxidoreductase subunit K: nuoK (G6053_26760), nuoK (G6053_29805); NADH-quinone oxidoreductase subunit L: G6053_26765, nuoL (G6053_29800); NADH-quinone oxidoreductase subunit M: G6053_26770, G6053_29795; NADH-quinone oxidoreductase subunit N: G6053_29790.
D-Ribose 5-phosphate <=> 5-Phospho-alpha-D-ribose 1-diphosphate. ATP + D-Ribose 5-phosphate <=> AMP + 5-Phospho-alpha-D-ribose 1-diphosphate (R01049, EC 2.7.6.1). Catalysed by ribose-phosphate pyrophosphokinase: G6053_20110, G6053_26700.
2-Oxoadipate <=> Glutaryl-CoA. 2-Oxoadipate + CoA + NAD+ <=> Glutaryl-CoA + CO2 + NADH + H+ (R01933, EC 1.2.1.-). Catalysed by dihydrolipoyl dehydrogenase: lpdA; 2-oxoglutarate dehydrogenase E2 component (dihydrolipoamide succinyltransferase): G6053_24260, odhB.
Malonyl-[acyl-carrier protein] + Hexadecanoyl-[acp] <=> 3-Oxostearoyl-[acp]. Hexadecanoyl-[acp] + Malonyl-[acyl-carrier protein] <=> 3-Oxostearoyl-[acp] + Acyl-carrier protein + CO2 (R07762, EC 2.3.1.179). Catalysed by 3-oxoacyl-[acyl-carrier-protein] synthase II: fabF.
3-Oxostearoyl-[acp] <=> (3R)-3-Hydroxyoctadecanoyl-[acyl-carrier protein]. 3-Oxostearoyl-[acp] + NADPH + H+ <=> (3R)-3-Hydroxyoctadecanoyl-[acyl-carrier protein] + NADP+ (R07763, EC 1.1.1.100). Catalysed by 3-oxoacyl-[acyl-carrier protein] reductase: G6053_17670, fabG, G6053_25565.
Octanoic acid <=> [Lipoyl-carrier protein E2]-N6-octanoyl-L-lysine. ATP + Octanoic acid + Lipoyl-carrier protein E2 <=> [Lipoyl-carrier protein E2]-N6-octanoyl-L-lysine + AMP + Diphosphate (R12429, EC 6.3.1.20). Catalysed by lipoate---protein ligase: G6053_20660.
Links beta-Carotene and Zeaxanthin. beta-Carotene + 4 Reduced ferredoxin + 2 H+ + 2 Oxygen <=> Zeaxanthin + 4 Oxidized ferredoxin + 2 H2O (R09747, EC 1.14.15.24). Catalysed by beta-carotene 3-hydroxylase: G6053_06940.
CoA <=> Acyl-carrier protein. CoA + Apo-[acyl-carrier protein] <=> Adenosine 3',5'-bisphosphate + Acyl-carrier protein (R01625, EC 2.7.8.-). Catalysed by 4'-phosphopantetheinyl transferase: G6053_11265, G6053_29375.
Hexadecanoyl-[acp] <=> Hexadecenoyl-[acyl-carrier protein]. Hexadecanoyl-[acp] + 2 Reduced ferredoxin + Oxygen + 2 H+ <=> Hexadecenoyl-[acyl-carrier protein] + 2 Oxidized ferredoxin + 2 H2O (R08161, EC 1.14.19.2). Catalysed by acyl-[acyl-carrier protein] desaturase: G6053_05440.
Acetoacetyl-CoA <=> Acetoacetate. Succinyl-CoA + Acetoacetate <=> Succinate + Acetoacetyl-CoA (R00410, EC 2.8.3.5). Catalysed by 3-oxoacid CoA-transferase subunit A: G6053_09605; 3-oxoacid CoA-transferase subunit B: G6053_09610.
(S)-3-Hydroxybutanoyl-CoA <=> (R)-3-Hydroxybutanoyl-CoA (R03276, EC 5.1.2.3). Catalysed by 3-hydroxyacyl-CoA dehydrogenase / enoyl-CoA hydratase / 3-hydroxybutyryl-CoA epimerase: G6053_10980.
Crotonoyl-CoA <=> Butanoyl-CoA. Butanoyl-CoA + NAD+ <=> Crotonoyl-CoA + NADH + H+ (R01171, EC 1.3.1.44). Catalysed by enoyl-[acyl-carrier protein] reductase / trans-2-enoyl-CoA reductase (NAD+): G6053_12465.
Propanoyl-CoA <=> 2-Methylacetoacetyl-CoA. Propanoyl-CoA + Acetyl-CoA <=> CoA + 2-Methylacetoacetyl-CoA (R00927, EC 2.3.1.16). Catalysed by acetyl-CoA acyltransferase: G6053_28260.
L-Glutamate <=> L-Glutamine. L-Glutamine + H2O <=> L-Glutamate + Ammonia (R00256, EC 3.5.1.2, 6.3.5.5). Catalysed by glutaminase: glsA (G6053_13220); carbamoyl-phosphate synthase large subunit: carB; carbamoyl-phosphate synthase small subunit: carA.
2-Oxoglutaramate <=> 2-Oxoglutarate. 2-Oxoglutaramate + H2O <=> 2-Oxoglutarate + Ammonia (R00269, EC 3.5.1.3). Catalysed by omega-amidase: G6053_26970.
L-Glutamate <=> D-Glutamate (R00260, EC 5.1.1.3). Catalysed by glutamate racemase: murI (G6053_09965).
2-Oxoglutarate <=> L-Glutamate. 2 L-Glutamate + NADP+ <=> L-Glutamine + 2-Oxoglutarate + NADPH + H+ (R00114, EC 1.4.1.13). Catalysed by glutamate synthase (NADPH) large chain: gltB; glutamate synthase (NADPH) small chain: G6053_04120.
L-Glutamate <=> (S)-1-Pyrroline-5-carboxylate. (S)-1-Pyrroline-5-carboxylate + NAD+ + 2 H2O <=> L-Glutamate + NADH + H+ (R00707, EC 1.2.1.88). Catalysed by 1-pyrroline-5-carboxylate dehydrogenase: pruA.
Glyoxylate <=> Glycolate. Glycolate + NADP+ <=> Glyoxylate + NADPH + H+ (R00465, EC 1.1.1.79). Catalysed by glyoxylate/hydroxypyruvate reductase: G6053_23350.
(4R)-4-Hydroxy-2-oxoglutarate <=> L-erythro-4-Hydroxyglutamate. L-erythro-4-Hydroxyglutamate + 2-Oxoglutarate <=> (4R)-4-Hydroxy-2-oxoglutarate + L-Glutamate (R05052, EC 2.6.1.1). Catalysed by aspartate aminotransferase: G6053_11240, G6053_12225, G6053_24615.
L-erythro-4-Hydroxyglutamate <=> L-1-Pyrroline-3-hydroxy-5-carboxylate. L-1-Pyrroline-3-hydroxy-5-carboxylate + NAD+ + 2 H2O <=> L-erythro-4-Hydroxyglutamate + NADH + H+ (R04444, EC 1.2.1.88). Catalysed by 1-pyrroline-5-carboxylate dehydrogenase: pruA.
L-erythro-4-Hydroxyglutamate <=> L-1-Pyrroline-3-hydroxy-5-carboxylate. L-1-Pyrroline-3-hydroxy-5-carboxylate + NADP+ + 2 H2O <=> L-erythro-4-Hydroxyglutamate + NADPH + H+ (R04445, EC 1.2.1.88). Catalysed by 1-pyrroline-5-carboxylate dehydrogenase: pruA.
L-erythro-4-Hydroxyglutamate <=> L-4-Hydroxyglutamate semialdehyde. L-erythro-4-Hydroxyglutamate + NADH + H+ <=> L-4-Hydroxyglutamate semialdehyde + NAD+ + H2O (R05051, EC 1.2.1.88). Catalysed by 1-pyrroline-5-carboxylate dehydrogenase: pruA.
Hydroxypyruvate <=> 2-Hydroxy-3-oxopropanoate (R01394, EC 5.3.1.22). Catalysed by hydroxypyruvate isomerase: G6053_11945.
Glycine <=> L-2-Amino-3-oxobutanoic acid. Acetyl-CoA + Glycine <=> CoA + L-2-Amino-3-oxobutanoic acid (R00371, EC 2.3.1.29). Catalysed by glycine C-acetyltransferase: kbl (G6053_00755), G6053_14115.
Glycine <=> L-Threonine. L-Threonine <=> Glycine + Acetaldehyde (R00751, EC 4.1.2.48). Catalysed by threonine aldolase: G6053_12780.
L-Aspartate <=> D-Aspartate (R00491, EC 5.1.1.13). Catalysed by aspartate racemase: G6053_00480.
Acetate <=> Acetyl adenylate. ATP + Acetate <=> Diphosphate + Acetyl adenylate (R00316, EC 6.2.1.1). Catalysed by acetyl-CoA synthetase: acs.
Acetyl adenylate <=> Acetyl-CoA. Acetyl adenylate + CoA <=> AMP + Acetyl-CoA (R00236, EC 6.2.1.1). Catalysed by acetyl-CoA synthetase: acs.
Acetaldehyde <=> Acetate. Acetaldehyde + NAD+ + H2O <=> Acetate + NADH + H+ (R00710, EC 1.2.1.3). Catalysed by aldehyde dehydrogenase (NAD+): G6053_15720, G6053_17655, G6053_20950, G6053_22535.
Acetaldehyde <=> Acetate. Acetaldehyde + NADP+ + H2O <=> Acetate + NADPH + H+ (R00711, EC 1.2.1.-). Catalysed by aldehyde dehydrogenase: G6053_26570.
alpha-D-Ribose 1,2-cyclic phosphate 5-phosphate <=> D-Ribose 1,5-bisphosphate. alpha-D-Ribose 1,2-cyclic phosphate 5-phosphate + H2O <=> D-Ribose 1,5-bisphosphate (R10205, EC 3.1.4.55). Catalysed by phosphoribosyl 1,2-cyclic phosphate phosphodiesterase: G6053_09775.
Acetyl phosphate <=> Acetate. Acetyl phosphate + H2O <=> Acetate + Orthophosphate (R00317, EC 3.6.1.7). Catalysed by acylphosphatase: G6053_02410.
Pyruvate <=> Acetyl-CoA. Pyruvate + CoA + NAD+ <=> Acetyl-CoA + CO2 + NADH + H+ (R00209, EC 1.2.1.104). Catalysed by pyruvate dehydrogenase E1 component subunit alpha: pdhA (G6053_02650); pyruvate dehydrogenase E1 component subunit beta: G6053_30420; dihydrolipoyl dehydrogenase: lpdA; pyruvate dehydrogenase E2 component (dihydrolipoyllysine-residue acetyltransferase): G6053_02655.
Pyruvate <=> (R)-Lactate. (R)-Lactate + NAD+ <=> Pyruvate + NADH + H+ (R00704, EC 1.1.1.28). Catalysed by D-lactate dehydrogenase: G6053_12765.
Pyruvate <=> L-Cysteine. L-Cysteine + H2O <=> Hydrogen sulfide + Pyruvate + Ammonia (R00782, EC 4.4.1.13). Catalysed by cysteine-S-conjugate beta-lyase: G6053_19665.
L-Cystine <=> Thiocysteine. L-Cystine + H2O <=> Pyruvate + Ammonia + Thiocysteine (R02408, EC 4.4.1.13). Catalysed by cysteine-S-conjugate beta-lyase: G6053_19665.
L-Cysteate <=> 3-Sulfopyruvate. L-Cysteate + 2-Oxoglutarate <=> 3-Sulfopyruvate + L-Glutamate (R02433, EC 2.6.1.1). Catalysed by aspartate aminotransferase: G6053_11240, G6053_12225, G6053_24615.
D-Alanine <=> D-Alanyl-D-alanine. ATP + 2 D-Alanine <=> ADP + Orthophosphate + D-Alanyl-D-alanine (R01150, EC 6.3.2.4). Catalysed by D-alanine-D-alanine ligase: G6053_24005.
Pyruvate <=> Mercaptopyruvate. Mercaptopyruvate + Thioredoxin <=> Hydrogen sulfide + Pyruvate + Thioredoxin disulfide (R03105, EC 2.8.1.2). Catalysed by thiosulfate/3-mercaptopyruvate sulfurtransferase: G6053_24035.
Pyruvate <=> Acetate. Pyruvate + Ubiquinone + H2O <=> Acetate + Ubiquinol + CO2 (R03145, EC 1.2.5.1). Catalysed by pyruvate dehydrogenase (quinone): G6053_19680.
3-Sulfinylpyruvate <=> 3-Sulfino-L-alanine. 3-Sulfino-L-alanine + 2-Oxoglutarate <=> 3-Sulfinylpyruvate + L-Glutamate (R02619, EC 2.6.1.1). Catalysed by aspartate aminotransferase: G6053_11240, G6053_12225, G6053_24615.
L-Cysteine + [Enzyme]-cysteine <=> [Enzyme]-S-sulfanylcysteine. [Enzyme]-cysteine + L-Cysteine <=> [Enzyme]-S-sulfanylcysteine + L-Alanine (R07460, EC 2.8.1.7). Catalysed by cysteine desulfurase: G6053_07430, G6053_09305, G6053_23930.
Mercaptopyruvate <=> L-Cysteine. L-Cysteine + 2-Oxoglutarate <=> Mercaptopyruvate + Glutamate (R00896, EC 2.6.1.1). Catalysed by aspartate aminotransferase: G6053_11240, G6053_12225, G6053_24615.
Phosphoenolpyruvate <=> Pyruvate. Nucleoside triphosphate + Pyruvate <=> NDP + Phosphoenolpyruvate (R02320, EC 2.7.1.40). Catalysed by pyruvate kinase: pyk.
Oxaloacetate <=> L-Aspartate. L-Aspartate + H2O + Oxygen <=> Oxaloacetate + Ammonia + Hydrogen peroxide (R00357, EC 1.4.3.16). Catalysed by L-aspartate oxidase: nadB.
Glyoxylate <=> Glycolate. Glycolate + NAD+ <=> Glyoxylate + NADH + H+ (R00717, EC 1.1.1.26, 1.1.1.29). Catalysed by glyoxylate reductase: G6053_09325; glycerate dehydrogenase: G6053_17410.
2-Oxoglutarate <=> Succinyl-CoA. 2-Oxoglutarate + CoA + NAD+ <=> Succinyl-CoA + CO2 + NADH + H+ (R08549, EC 1.2.1.105). Catalysed by 2-oxoglutarate dehydrogenase E1 component: G6053_25660; dihydrolipoyl dehydrogenase: lpdA; 2-oxoglutarate dehydrogenase E2 component (dihydrolipoamide succinyltransferase): G6053_24260, odhB.
D-Glutamate <=> D-Glutamine. D-Glutamine + H2O <=> D-Glutamate + Ammonia (R01579, EC 3.5.1.2). Catalysed by glutaminase: glsA.
2-Methylprop-2-enoyl-CoA <=> (S)-3-Hydroxyisobutyryl-CoA. 2-Methylprop-2-enoyl-CoA + H2O <=> (S)-3-Hydroxyisobutyryl-CoA (R04224, EC 4.2.1.17). Catalysed by 3-hydroxyacyl-CoA dehydrogenase / enoyl-CoA hydratase / 3-hydroxybutyryl-CoA epimerase: G6053_10980.
(S)-3-Hydroxyisobutyrate <=> (S)-Methylmalonate semialdehyde. (S)-3-Hydroxyisobutyrate + NAD+ <=> (S)-Methylmalonate semialdehyde + NADH + H+ (R05066, EC 1.1.1.31). Catalysed by 3-hydroxyisobutyrate dehydrogenase: G6053_09235.
(S)-Methylmalonate semialdehyde <=> Methylmalonate. (S)-Methylmalonate semialdehyde + NAD+ + H2O <=> Methylmalonate + NADH + H+ (R03869, EC 1.2.1.3). Catalysed by aldehyde dehydrogenase (NAD+): G6053_15720, G6053_17655, G6053_20950, G6053_22535.
D-Phenylalanine <=> Phenylpyruvate. D-Phenylalanine + H2O + Quinone <=> Phenylpyruvate + Ammonia + Hydroquinone (R01374, EC 1.4.5.1). Catalysed by D-amino-acid dehydrogenase: G6053_08355.
Phenylpyruvate <=> 2-Hydroxyphenylacetate. Phenylpyruvate + Oxygen <=> 2-Hydroxyphenylacetate + CO2 (R01372, EC 1.13.11.27). Catalysed by 4-hydroxyphenylpyruvate dioxygenase: hppD.
L-Phenylalanine <=> 2-Phenylacetamide. L-Phenylalanine + Oxygen <=> 2-Phenylacetamide + CO2 (R00698, EC 1.11.1.21). Catalysed by catalase-peroxidase: katG (G6053_09070).
L-Phenylalanine <=> L-Tyrosine. Tetrahydrobiopterin + L-Phenylalanine + Oxygen <=> Dihydrobiopterin + L-Tyrosine + H2O (R01795, EC 1.14.16.1). Catalysed by phenylalanine-4-hydroxylase: G6053_20730.
Mandelonitrile <=> Prunasin. Prunasin + H2O <=> Mandelonitrile + D-Glucose (R02558, EC 3.2.1.21). Catalysed by beta-glucosidase: G6053_03825, bglX (G6053_20285), bglX (G6053_25155), G6053_26045; beta-glucosidase: G6053_12830.
Prunasin <=> Amygdalin. Prunasin + D-Glucose <=> Amygdalin + H2O (R02985, EC 3.2.1.21). Catalysed by beta-glucosidase: G6053_03825, bglX, G6053_26045; beta-glucosidase: G6053_12830.
Isoquercitrin <=> Rutin. Rutin + H2O <=> Isoquercitrin + beta-L-Rhamnose (R13063, EC 3.2.1.40). Catalysed by alpha-L-rhamnosidase: G6053_11135, G6053_22185, G6053_23495, G6053_27605, G6053_27685, G6053_27710.
Quercetin <=> Isoquercitrin. Isoquercitrin + H2O <=> Quercetin + beta-D-Glucose (R13065, EC 3.2.1.21). Catalysed by beta-glucosidase: G6053_03825, bglX, G6053_26045; beta-glucosidase: G6053_12830.
4-Coumaryl alcohol <=> p-Hydroxyphenyl lignin (R04007, EC 1.11.1.21). Catalysed by catalase-peroxidase: katG.
Coniferyl alcohol <=> Guaiacyl lignin (R02596, EC 1.11.1.21). Catalysed by catalase-peroxidase: katG.
Sinapyl alcohol <=> Syringyl lignin (R03919, EC 1.11.1.21). Catalysed by catalase-peroxidase: katG.
Itaconate <=> Itaconyl-CoA. ATP + Itaconate + CoA <=> ADP + Orthophosphate + Itaconyl-CoA (R02404, EC 6.2.1.5). Catalysed by succinyl-CoA synthetase alpha subunit: sucD; succinyl-CoA synthetase beta subunit: sucC.
Glycerone phosphate <=> Methylglyoxal. Glycerone phosphate <=> Methylglyoxal + Orthophosphate (R01016, EC 4.2.3.3). Catalysed by methylglyoxal synthase: G6053_12530.
D-Ribulose 5-phosphate <=> D-Ribulose. ATP + D-Ribulose <=> ADP + D-Ribulose 5-phosphate (R01526, EC 2.7.1.16). Catalysed by L-ribulokinase: G6053_27840.
GTP <=> Guanosine 3'-diphosphate 5'-triphosphate. ATP + GTP <=> AMP + Guanosine 3'-diphosphate 5'-triphosphate (R00429, EC 2.7.6.5). Catalysed by GTP diphosphokinase / guanosine-3',5'-bis(diphosphate) 3'-diphosphatase: G6053_13805.
Guanosine 3'-diphosphate 5'-triphosphate <=> Guanosine 3',5'-bis(diphosphate). Guanosine 3'-diphosphate 5'-triphosphate + H2O <=> Guanosine 3',5'-bis(diphosphate) + Orthophosphate (R03409, EC 3.6.1.11, 3.6.1.40). Catalysed by exopolyphosphatase / guanosine-5'-triphosphate,3'-diphosphate pyrophosphatase: G6053_20990.
Guanosine 3',5'-bis(diphosphate) <=> GDP. Guanosine 3',5'-bis(diphosphate) + H2O <=> GDP + Diphosphate (R00336, EC 3.1.7.2). Catalysed by GTP diphosphokinase / guanosine-3',5'-bis(diphosphate) 3'-diphosphatase: G6053_13805.
GDP <=> GTP. GTP + Pyruvate <=> GDP + Phosphoenolpyruvate (R00430, EC 2.7.1.40). Catalysed by pyruvate kinase: pyk.
Guanine <=> GMP. GMP + Diphosphate <=> Guanine + 5-Phospho-alpha-D-ribose 1-diphosphate (R01229, EC 2.4.2.22, 2.4.2.8). Catalysed by hypoxanthine phosphoribosyltransferase: G6053_28420; xanthine phosphoribosyltransferase: xpt (G6053_16855).
Xanthine <=> Xanthosine 5'-phosphate. Xanthosine 5'-phosphate + Diphosphate <=> Xanthine + 5-Phospho-alpha-D-ribose 1-diphosphate (R02142, EC 2.4.2.22, 2.4.2.8). Catalysed by hypoxanthine phosphoribosyltransferase: G6053_28420; xanthine phosphoribosyltransferase: xpt.
Xanthosine 5'-phosphate <=> Xanthosine. Xanthosine 5'-phosphate + H2O <=> Xanthosine + Orthophosphate (R02719, EC 3.1.3.5). Catalysed by 5'-nucleotidase: G6053_13145; 5'/3'-nucleotidase: surE.
Xanthosine <=> Xanthine. Xanthosine + Orthophosphate <=> Xanthine + alpha-D-Ribose 1-phosphate (R02297, EC 2.4.2.1). Catalysed by purine-nucleoside phosphorylase: G6053_28595.
dGTP <=> dGMP. dGTP + H2O <=> dGMP + Diphosphate (R01855, EC 3.6.1.-). Catalysed by XTP/dITP diphosphohydrolase: G6053_04180.
dGTP <=> Deoxyguanosine. dGTP + H2O <=> Deoxyguanosine + Triphosphate (R01856, EC 3.1.5.1). Catalysed by dGTPase: G6053_03240.
Deoxyguanosine <=> dGMP. dGMP + H2O <=> Deoxyguanosine + Orthophosphate (R01968, EC 3.1.3.5). Catalysed by 5'-nucleotidase: G6053_13145; 5'/3'-nucleotidase: surE.
Deoxyguanosine <=> Guanine. Deoxyguanosine + Orthophosphate <=> Guanine + 2-Deoxy-D-ribose 1-phosphate (R01969, EC 2.4.2.1). Catalysed by purine-nucleoside phosphorylase: G6053_28595.
Dihydrofolate <=> Folate. Dihydrofolate + NAD+ <=> Folate + NADH + H+ (R02235, EC 1.5.1.3). Catalysed by dihydrofolate reductase: G6053_15275, G6053_23995.
Folate <=> Tetrahydrofolate. Tetrahydrofolate + 2 NAD+ <=> Folate + 2 NADH + 2 H+ (R00937, EC 1.5.1.3). Catalysed by dihydrofolate reductase: G6053_15275, G6053_23995.
Tetrahydrofolate <=> 10-Formyltetrahydrofolate. 10-Formyltetrahydrofolate + H2O <=> Formate + Tetrahydrofolate (R00944, EC 3.5.1.10). Catalysed by formyltetrahydrofolate deformylase: purU (G6053_26405).
Folinic acid <=> 5,10-Methenyltetrahydrofolate. ATP + Folinic acid + H+ <=> ADP + Orthophosphate + 5,10-Methenyltetrahydrofolate (R02301, EC 6.3.3.2). Catalysed by 5-formyltetrahydrofolate cyclo-ligase: G6053_02170.
Tetrahydrofolate <=> 10-Formyltetrahydrofolate. L-Methionyl-tRNA + 10-Formyltetrahydrofolate <=> Tetrahydrofolate + N-Formylmethionyl-tRNA (R03940, EC 2.1.2.9). Catalysed by methionyl-tRNA formyltransferase: G6053_19885.
Tetrahydrofolate <=> 5,10-Methenyltetrahydrofolate. 5'-Phosphoribosylglycinamide + 5,10-Methenyltetrahydrofolate + H2O <=> 5'-Phosphoribosyl-N-formylglycinamide + Tetrahydrofolate (R04326, EC 2.1.2.2). Catalysed by phosphoribosylglycinamide formyltransferase 1: purN.
Folate <=> Tetrahydrofolate. Tetrahydrofolate + 2 NADP+ <=> Folate + 2 NADPH + 2 H+ (R00940, EC 1.5.1.3). Catalysed by dihydrofolate reductase: G6053_15275, G6053_23995.
Dihydrofolate <=> Folate. Dihydrofolate + NADP+ <=> Folate + NADPH + H+ (R02236, EC 1.5.1.3). Catalysed by dihydrofolate reductase: G6053_15275, G6053_23995.
L-Methionine <=> Methanethiol. O-Acetyl-L-homoserine + Methanethiol <=> L-Methionine + Acetate (R00651, EC 2.5.1.49). Catalysed by O-acetylhomoserine (thiol)-lyase: G6053_10910.
Thiosulfate <=> Sulfite. Thiosulfate + Cyanide ion <=> Sulfite + Thiocyanate (R01931, EC 2.8.1.1). Catalysed by thiosulfate/3-mercaptopyruvate sulfurtransferase: G6053_24035.
AMP <=> Adenine. AMP + H2O <=> Adenine + D-Ribose 5-phosphate (R00182, EC 3.2.2.4). Catalysed by AMP nucleosidase: G6053_10275.
Adenosine <=> Adenine. Adenosine + Orthophosphate <=> Adenine + alpha-D-Ribose 1-phosphate (R01561, EC 2.4.2.1). Catalysed by purine-nucleoside phosphorylase: G6053_28595.
AMP <=> Adenine. AMP + Diphosphate <=> Adenine + 5-Phospho-alpha-D-ribose 1-diphosphate (R00190, EC 2.4.2.7). Catalysed by adenine phosphoribosyltransferase: G6053_16335.
dATP <=> dADP. dATP + Pyruvate <=> dADP + Phosphoenolpyruvate (R01138, EC 2.7.1.40). Catalysed by pyruvate kinase: pyk.
dADP <=> dAMP. ATP + dAMP <=> ADP + dADP (R01547, EC 2.7.4.3). Catalysed by adenylate kinase: G6053_09380.
dAMP <=> Deoxyadenosine. dAMP + H2O <=> Deoxyadenosine + Orthophosphate (R02088, EC 3.1.3.5). Catalysed by 5'-nucleotidase: G6053_13145; 5'/3'-nucleotidase: surE.

The pathway described above: Metabolic pathways - Sphingobacterium sp. DR205
KEGG pathway spdr01100
